Organism: Homo sapiens

## Associated metabolites
PC(20:1(11Z)/P-18:1(9Z)); PC(20:2(11Z,14Z)/14:0); PC(20:2(11Z,14Z)/14:1(9Z)); PC(20:2(11Z,14Z)/15:0); PC(20:2(11Z,14Z)/16:0); PC(20:2(11Z,14Z)/16:1(9Z)); PC(20:2(11Z,14Z)/18:0); PC(20:2(11Z,14Z)/18:1(11Z)); PC(20:2(11Z,14Z)/18:1(9Z)); PC(20:2(11Z,14Z)/18:2(9Z,12Z)); PC(20:2(11Z,14Z)/18:3(6Z,9Z,12Z)); PC(20:2(11Z,14Z)/18:3(9Z,12Z,15Z)); PC(20:2(11Z,14Z)/18:4(6Z,9Z,12Z,15Z)); PC(20:2(11Z,14Z)/20:0); PC(20:2(11Z,14Z)/20:1(11Z)); PC(20:2(11Z,14Z)/20:2(11Z,14Z)); PC(20:2(11Z,14Z)/20:3(5Z,8Z,11Z)); PC(20:2(11Z,14Z)/20:3(8Z,11Z,14Z)); PC(20:2(11Z,14Z)/20:4(5Z,8Z,11Z,14Z)); PC(20:2(11Z,14Z)/20:4(8Z,11Z,14Z,17Z)); PC(20:2(11Z,14Z)/20:5(5Z,8Z,11Z,14Z,17Z)); PC(20:2(11Z,14Z)/22:0); PC(20:2(11Z,14Z)/22:1(13Z)); PC(20:2(11Z,14Z)/22:2(13Z,16Z)); PC(20:2(11Z,14Z)/22:4(7Z,10Z,13Z,16Z)); PC(20:2(11Z,14Z)/22:5(4Z,7Z,10Z,13Z,16Z)); PC(20:2(11Z,14Z)/22:5(7Z,10Z,13Z,16Z,19Z)); PC(20:2(11Z,14Z)/22:6(4Z,7Z,10Z,13Z,16Z,19Z)); PC(20:2(11Z,14Z)/24:0); PC(20:2(11Z,14Z)/24:1(15Z)); PC(20:2(11Z,14Z)/P-16:0); PC(20:2(11Z,14Z)/P-18:0); PC(20:2(11Z,14Z)/P-18:1(11Z)); PC(20:2(11Z,14Z)/P-18:1(9Z)); PC(20:3(5Z,8Z,11Z)/14:0); PC(20:3(5Z,8Z,11Z)/14:1(9Z)); PC(20:3(5Z,8Z,11Z)/15:0); PC(20:3(5Z,8Z,11Z)/16:0); PC(20:3(5Z,8Z,11Z)/16:1(9Z)); PC(20:3(5Z,8Z,11Z)/18:0); PC(20:3(5Z,8Z,11Z)/18:1(11Z)); PC(20:3(5Z,8Z,11Z)/18:1(9Z)); PC(20:3(5Z,8Z,11Z)/18:2(9Z,12Z)); PC(20:3(5Z,8Z,11Z)/18:3(6Z,9Z,12Z)); PC(20:3(5Z,8Z,11Z)/18:3(9Z,12Z,15Z)); PC(20:3(5Z,8Z,11Z)/18:4(6Z,9Z,12Z,15Z)); PC(20:3(5Z,8Z,11Z)/20:0); PC(20:3(5Z,8Z,11Z)/20:1(11Z)); PC(20:3(5Z,8Z,11Z)/20:2(11Z,14Z)); PC(20:3(5Z,8Z,11Z)/20:3(5Z,8Z,11Z)); PC(20:3(5Z,8Z,11Z)/20:3(8Z,11Z,14Z)); PC(20:3(5Z,8Z,11Z)/20:4(5Z,8Z,11Z,14Z)); PC(20:3(5Z,8Z,11Z)/20:4(8Z,11Z,14Z,17Z)); PC(20:3(5Z,8Z,11Z)/20:5(5Z,8Z,11Z,14Z,17Z)); PC(20:3(5Z,8Z,11Z)/22:0); PC(20:3(5Z,8Z,11Z)/22:1(13Z)); PC(20:3(5Z,8Z,11Z)/22:2(13Z,16Z)); PC(20:3(5Z,8Z,11Z)/22:4(7Z,10Z,13Z,16Z)); PC(20:3(5Z,8Z,11Z)/22:5(4Z,7Z,10Z,13Z,16Z)); PC(20:3(5Z,8Z,11Z)/22:5(7Z,10Z,13Z,16Z,19Z)); PC(20:3(5Z,8Z,11Z)/22:6(4Z,7Z,10Z,13Z,16Z,19Z)); PC(20:3(5Z,8Z,11Z)/24:0); PC(20:3(5Z,8Z,11Z)/24:1(15Z)); PC(20:3(5Z,8Z,11Z)/P-16:0); PC(20:3(5Z,8Z,11Z)/P-18:0); PC(20:3(5Z,8Z,11Z)/P-18:1(11Z)); PC(20:3(5Z,8Z,11Z)/P-18:1(9Z)); PC(20:3(8Z,11Z,14Z)/14:0); PC(20:3(8Z,11Z,14Z)/14:1(9Z)); PC(20:3(8Z,11Z,14Z)/15:0); PC(20:3(8Z,11Z,14Z)/16:0); PC(20:3(8Z,11Z,14Z)/16:1(9Z)); PC(20:3(8Z,11Z,14Z)/18:0); PC(20:3(8Z,11Z,14Z)/18:1(11Z)); PC(20:3(8Z,11Z,14Z)/18:1(9Z)); PC(20:3(8Z,11Z,14Z)/18:2(9Z,12Z)); PC(20:3(8Z,11Z,14Z)/18:3(6Z,9Z,12Z)); PC(20:3(8Z,11Z,14Z)/18:3(9Z,12Z,15Z)); PC(20:3(8Z,11Z,14Z)/18:4(6Z,9Z,12Z,15Z)); PC(20:3(8Z,11Z,14Z)/20:0); PC(20:3(8Z,11Z,14Z)/20:2(11Z,14Z)); PC(20:3(8Z,11Z,14Z)/20:3(5Z,8Z,11Z)); PC(20:3(8Z,11Z,14Z)/20:3(8Z,11Z,14Z)); PC(20:3(8Z,11Z,14Z)/20:4(5Z,8Z,11Z,14Z)); PC(20:3(8Z,11Z,14Z)/20:4(8Z,11Z,14Z,17Z)); PC(20:3(8Z,11Z,14Z)/20:5(5Z,8Z,11Z,14Z,17Z)); PC(20:3(8Z,11Z,14Z)/22:0); PC(20:3(8Z,11Z,14Z)/22:1(13Z)); PC(20:3(8Z,11Z,14Z)/22:2(13Z,16Z)); PC(20:3(8Z,11Z,14Z)/22:4(7Z,10Z,13Z,16Z)); PC(20:3(8Z,11Z,14Z)/22:5(4Z,7Z,10Z,13Z,16Z)); PC(20:3(8Z,11Z,14Z)/22:5(7Z,10Z,13Z,16Z,19Z)); PC(20:3(8Z,11Z,14Z)/22:6(4Z,7Z,10Z,13Z,16Z,19Z)); PC(20:3(8Z,11Z,14Z)/24:0); PC(20:3(8Z,11Z,14Z)/24:1(15Z)); PC(20:3(8Z,11Z,14Z)/P-16:0); PC(20:3(8Z,11Z,14Z)/P-18:0); PC(20:3(8Z,11Z,14Z)/P-18:1(11Z)); PC(20:3(8Z,11Z,14Z)/P-18:1(9Z)); PC(20:4(5Z,8Z,11Z,14Z)/14:0); PC(20:4(5Z,8Z,11Z,14Z)/14:1(9Z)); PC(20:4(5Z,8Z,11Z,14Z)/15:0); PC(20:4(5Z,8Z,11Z,14Z)/16:0); PC(20:4(5Z,8Z,11Z,14Z)/16:1(9Z)); PC(20:4(5Z,8Z,11Z,14Z)/18:0); PC(20:4(5Z,8Z,11Z,14Z)/18:1(11Z)); PC(20:4(5Z,8Z,11Z,14Z)/18:1(9Z)); PC(20:4(5Z,8Z,11Z,14Z)/18:2(9Z,12Z)); PC(20:4(5Z,8Z,11Z,14Z)/18:3(6Z,9Z,12Z)); PC(20:4(5Z,8Z,11Z,14Z)/18:3(9Z,12Z,15Z)); PC(20:4(5Z,8Z,11Z,14Z)/18:4(6Z,9Z,12Z,15Z)); PC(20:4(5Z,8Z,11Z,14Z)/20:0); PC(20:4(5Z,8Z,11Z,14Z)/20:1(11Z)); PC(20:4(5Z,8Z,11Z,14Z)/20:2(11Z,14Z)); PC(20:4(5Z,8Z,11Z,14Z)/20:3(5Z,8Z,11Z)); PC(20:4(5Z,8Z,11Z,14Z)/20:3(8Z,11Z,14Z)); PC(20:4(5Z,8Z,11Z,14Z)/20:4(5Z,8Z,11Z,14Z)); PC(20:4(5Z,8Z,11Z,14Z)/20:4(8Z,11Z,14Z,17Z)); PC(20:4(5Z,8Z,11Z,14Z)/20:5(5Z,8Z,11Z,14Z,17Z)); PC(20:4(5Z,8Z,11Z,14Z)/22:0); PC(20:4(5Z,8Z,11Z,14Z)/22:1(13Z)); PC(20:4(5Z,8Z,11Z,14Z)/22:2(13Z,16Z)); PC(20:4(5Z,8Z,11Z,14Z)/22:4(7Z,10Z,13Z,16Z)); PC(20:4(5Z,8Z,11Z,14Z)/22:5(4Z,7Z,10Z,13Z,16Z)); PC(20:4(5Z,8Z,11Z,14Z)/22:5(7Z,10Z,13Z,16Z,19Z)); PC(20:4(5Z,8Z,11Z,14Z)/22:6(4Z,7Z,10Z,13Z,16Z,19Z)); PC(20:4(5Z,8Z,11Z,14Z)/24:0); PC(20:4(5Z,8Z,11Z,14Z)/24:1(15Z)); PC(20:4(5Z,8Z,11Z,14Z)/P-16:0); PC(20:4(5Z,8Z,11Z,14Z)/P-18:0); PC(20:4(5Z,8Z,11Z,14Z)/P-18:1(11Z)); PC(20:4(5Z,8Z,11Z,14Z)/P-18:1(9Z)); PC(20:4(8Z,11Z,14Z,17Z)/14:0); PC(20:4(8Z,11Z,14Z,17Z)/14:1(9Z)); PC(20:4(8Z,11Z,14Z,17Z)/15:0); PC(20:4(8Z,11Z,14Z,17Z)/16:0); PC(20:4(8Z,11Z,14Z,17Z)/16:1(9Z)); PC(20:4(8Z,11Z,14Z,17Z)/18:0); PC(20:4(8Z,11Z,14Z,17Z)/18:1(11Z)); PC(20:4(8Z,11Z,14Z,17Z)/18:1(9Z)); PC(20:4(8Z,11Z,14Z,17Z)/18:2(9Z,12Z)); PC(20:4(8Z,11Z,14Z,17Z)/18:3(6Z,9Z,12Z)); PC(20:4(8Z,11Z,14Z,17Z)/18:3(9Z,12Z,15Z)); PC(20:4(8Z,11Z,14Z,17Z)/18:4(6Z,9Z,12Z,15Z)); PC(20:4(8Z,11Z,14Z,17Z)/20:0); PC(20:4(8Z,11Z,14Z,17Z)/20:1(11Z)); PC(20:4(8Z,11Z,14Z,17Z)/20:2(11Z,14Z)); PC(20:4(8Z,11Z,14Z,17Z)/20:3(5Z,8Z,11Z)); PC(20:4(8Z,11Z,14Z,17Z)/20:3(8Z,11Z,14Z)); PC(20:4(8Z,11Z,14Z,17Z)/20:4(5Z,8Z,11Z,14Z)); PC(20:4(8Z,11Z,14Z,17Z)/20:4(8Z,11Z,14Z,17Z)); PC(20:4(8Z,11Z,14Z,17Z)/20:5(5Z,8Z,11Z,14Z,17Z)); PC(20:4(8Z,11Z,14Z,17Z)/22:0); PC(20:4(8Z,11Z,14Z,17Z)/22:1(13Z)); PC(20:4(8Z,11Z,14Z,17Z)/22:2(13Z,16Z)); PC(20:4(8Z,11Z,14Z,17Z)/22:4(7Z,10Z,13Z,16Z)); PC(20:4(8Z,11Z,14Z,17Z)/22:5(4Z,7Z,10Z,13Z,16Z)); PC(20:4(8Z,11Z,14Z,17Z)/22:5(7Z,10Z,13Z,16Z,19Z)); PC(20:4(8Z,11Z,14Z,17Z)/22:6(4Z,7Z,10Z,13Z,16Z,19Z)); PC(20:4(8Z,11Z,14Z,17Z)/24:0); PC(20:4(8Z,11Z,14Z,17Z)/24:1(15Z)); PC(20:4(8Z,11Z,14Z,17Z)/P-16:0); PC(20:4(8Z,11Z,14Z,17Z)/P-18:0); PC(20:4(8Z,11Z,14Z,17Z)/P-18:1(11Z)); PC(20:4(8Z,11Z,14Z,17Z)/P-18:1(9Z)); PC(20:5(5Z,8Z,11Z,14Z,17Z)/14:0); PC(20:5(5Z,8Z,11Z,14Z,17Z)/14:1(9Z)); PC(20:5(5Z,8Z,11Z,14Z,17Z)/15:0); PC(20:5(5Z,8Z,11Z,14Z,17Z)/16:0); PC(20:5(5Z,8Z,11Z,14Z,17Z)/16:1(9Z)); PC(20:5(5Z,8Z,11Z,14Z,17Z)/18:0); PC(20:5(5Z,8Z,11Z,14Z,17Z)/18:1(11Z)); PC(20:5(5Z,8Z,11Z,14Z,17Z)/18:1(9Z)); PC(20:5(5Z,8Z,11Z,14Z,17Z)/18:2(9Z,12Z)); PC(20:5(5Z,8Z,11Z,14Z,17Z)/18:3(6Z,9Z,12Z)); PC(20:5(5Z,8Z,11Z,14Z,17Z)/18:3(9Z,12Z,15Z)); PC(20:5(5Z,8Z,11Z,14Z,17Z)/18:4(6Z,9Z,12Z,15Z)); PC(20:5(5Z,8Z,11Z,14Z,17Z)/20:0); PC(20:5(5Z,8Z,11Z,14Z,17Z)/20:1(11Z)); PC(20:5(5Z,8Z,11Z,14Z,17Z)/20:2(11Z,14Z)); PC(20:5(5Z,8Z,11Z,14Z,17Z)/20:3(5Z,8Z,11Z)); PC(20:5(5Z,8Z,11Z,14Z,17Z)/20:3(8Z,11Z,14Z)); PC(20:5(5Z,8Z,11Z,14Z,17Z)/20:4(5Z,8Z,11Z,14Z)); PC(20:5(5Z,8Z,11Z,14Z,17Z)/20:4(8Z,11Z,14Z,17Z)); PC(20:5(5Z,8Z,11Z,14Z,17Z)/20:5(5Z,8Z,11Z,14Z,17Z)); PC(20:5(5Z,8Z,11Z,14Z,17Z)/22:0); PC(20:5(5Z,8Z,11Z,14Z,17Z)/22:1(13Z)); PC(20:5(5Z,8Z,11Z,14Z,17Z)/22:2(13Z,16Z)); PC(20:5(5Z,8Z,11Z,14Z,17Z)/22:4(7Z,10Z,13Z,16Z)); PC(20:5(5Z,8Z,11Z,14Z,17Z)/22:5(4Z,7Z,10Z,13Z,16Z)); PC(20:5(5Z,8Z,11Z,14Z,17Z)/22:5(7Z,10Z,13Z,16Z,19Z)); PC(20:5(5Z,8Z,11Z,14Z,17Z)/22:6(4Z,7Z,10Z,13Z,16Z,19Z)); PC(20:5(5Z,8Z,11Z,14Z,17Z)/24:0); PC(20:5(5Z,8Z,11Z,14Z,17Z)/24:1(15Z)); PC(20:5(5Z,8Z,11Z,14Z,17Z)/P-16:0); PC(20:5(5Z,8Z,11Z,14Z,17Z)/P-18:0); PC(20:5(5Z,8Z,11Z,14Z,17Z)/P-18:1(11Z)); PC(20:5(5Z,8Z,11Z,14Z,17Z)/P-18:1(9Z)); PC(22:0/14:0); PC(22:0/14:1(9Z)); PC(22:0/15:0); PC(22:0/16:0); PC(22:0/16:1(9Z)); PC(22:0/18:0); PC(22:0/18:1(11Z)); PC(22:0/18:1(9Z)); PC(22:0/18:2(9Z,12Z)); PC(22:0/18:3(6Z,9Z,12Z)); PC(22:0/18:3(9Z,12Z,15Z)); PC(22:0/18:4(6Z,9Z,12Z,15Z)); PC(22:0/20:0); PC(22:0/20:1(11Z)); PC(22:0/20:2(11Z,14Z)); PC(22:0/20:3(5Z,8Z,11Z)); PC(22:0/20:3(8Z,11Z,14Z)); PC(22:0/20:4(5Z,8Z,11Z,14Z)); PC(22:0/20:4(8Z,11Z,14Z,17Z)); PC(22:0/20:5(5Z,8Z,11Z,14Z,17Z)); PC(22:0/22:0); PC(22:0/22:1(13Z)); PC(22:0/22:2(13Z,16Z)); PC(22:0/22:4(7Z,10Z,13Z,16Z)); PC(22:0/22:5(4Z,7Z,10Z,13Z,16Z)); PC(22:0/22:5(7Z,10Z,13Z,16Z,19Z)); PC(22:0/22:6(4Z,7Z,10Z,13Z,16Z,19Z)); PC(22:0/24:0); PC(22:0/24:1(15Z)); PC(22:0/P-16:0); PC(22:0/P-18:0); PC(22:0/P-18:1(11Z)); PC(22:0/P-18:1(9Z)); PC(22:1(13Z)/14:0); PC(22:1(13Z)/14:1(9Z)); PC(22:1(13Z)/15:0); PC(22:1(13Z)/16:0); PC(22:1(13Z)/16:1(9Z)); PC(22:1(13Z)/18:0); PC(22:1(13Z)/18:1(9Z)); PC(22:1(13Z)/18:2(9Z,12Z)); PC(22:1(13Z)/18:3(6Z,9Z,12Z)); PC(22:1(13Z)/18:3(9Z,12Z,15Z)); PC(22:1(13Z)/18:4(6Z,9Z,12Z,15Z)); PC(22:1(13Z)/20:0); PC(22:1(13Z)/20:1(11Z)); PC(22:1(13Z)/20:2(11Z,14Z)); PC(22:1(13Z)/20:3(5Z,8Z,11Z)); PC(22:1(13Z)/20:3(8Z,11Z,14Z)); PC(22:1(13Z)/20:4(5Z,8Z,11Z,14Z)); PC(22:1(13Z)/20:4(8Z,11Z,14Z,17Z)); PC(22:1(13Z)/20:5(5Z,8Z,11Z,14Z,17Z)); PC(22:1(13Z)/22:0); PC(22:1(13Z)/22:1(13Z)); PC(22:1(13Z)/22:2(13Z,16Z)); PC(22:1(13Z)/22:4(7Z,10Z,13Z,16Z)); PC(22:1(13Z)/22:5(4Z,7Z,10Z,13Z,16Z)); PC(22:1(13Z)/22:5(7Z,10Z,13Z,16Z,19Z)); PC(22:1(13Z)/22:6(4Z,7Z,10Z,13Z,16Z,19Z)); PC(22:1(13Z)/24:0); PC(22:1(13Z)/24:1(15Z)); PC(22:1(13Z)/P-16:0); PC(22:1(13Z)/P-18:0); PC(22:1(13Z)/P-18:1(11Z)); PC(22:1(13Z)/P-18:1(9Z)); PC(22:2(13Z,16Z)/14:0); PC(22:2(13Z,16Z)/14:1(9Z)); PC(22:2(13Z,16Z)/15:0); PC(22:2(13Z,16Z)/16:0); PC(22:2(13Z,16Z)/16:1(9Z)); PC(22:2(13Z,16Z)/18:0); PC(22:2(13Z,16Z)/18:1(11Z)); PC(22:2(13Z,16Z)/18:1(9Z)); PC(22:2(13Z,16Z)/18:2(9Z,12Z)); PC(22:2(13Z,16Z)/18:3(6Z,9Z,12Z)); PC(22:2(13Z,16Z)/18:3(9Z,12Z,15Z)); PC(22:2(13Z,16Z)/18:4(6Z,9Z,12Z,15Z)); PC(22:2(13Z,16Z)/20:0); PC(22:2(13Z,16Z)/20:1(11Z)); PC(22:2(13Z,16Z)/20:2(11Z,14Z)); PC(22:2(13Z,16Z)/20:3(5Z,8Z,11Z)); PC(22:2(13Z,16Z)/20:3(8Z,11Z,14Z)); PC(22:2(13Z,16Z)/20:4(5Z,8Z,11Z,14Z)); PC(22:2(13Z,16Z)/20:4(8Z,11Z,14Z,17Z)); PC(22:2(13Z,16Z)/20:5(5Z,8Z,11Z,14Z,17Z)); PC(22:2(13Z,16Z)/22:0); PC(22:2(13Z,16Z)/22:1(13Z)); PC(22:2(13Z,16Z)/22:2(13Z,16Z)); PC(22:2(13Z,16Z)/22:4(7Z,10Z,13Z,16Z)); PC(22:2(13Z,16Z)/22:5(4Z,7Z,10Z,13Z,16Z)); PC(22:2(13Z,16Z)/22:5(7Z,10Z,13Z,16Z,19Z)); PC(22:2(13Z,16Z)/22:6(4Z,7Z,10Z,13Z,16Z,19Z)); PC(22:2(13Z,16Z)/24:0); PC(22:2(13Z,16Z)/24:1(15Z)); PC(22:2(13Z,16Z)/P-16:0); PC(22:2(13Z,16Z)/P-18:0); PC(22:2(13Z,16Z)/P-18:1(11Z)); PC(22:2(13Z,16Z)/P-18:1(9Z)); PC(22:4(7Z,10Z,13Z,16Z)/14:0); PC(22:4(7Z,10Z,13Z,16Z)/14:1(9Z)); PC(22:4(7Z,10Z,13Z,16Z)/15:0); PC(22:4(7Z,10Z,13Z,16Z)/16:0); PC(22:4(7Z,10Z,13Z,16Z)/16:1(9Z)); PC(22:4(7Z,10Z,13Z,16Z)/18:0); PC(22:4(7Z,10Z,13Z,16Z)/18:1(11Z)); PC(22:4(7Z,10Z,13Z,16Z)/18:1(9Z)); PC(22:4(7Z,10Z,13Z,16Z)/18:2(9Z,12Z)); PC(22:4(7Z,10Z,13Z,16Z)/18:3(6Z,9Z,12Z)); PC(22:4(7Z,10Z,13Z,16Z)/18:3(9Z,12Z,15Z)); PC(22:4(7Z,10Z,13Z,16Z)/18:4(6Z,9Z,12Z,15Z)); PC(22:4(7Z,10Z,13Z,16Z)/20:0); PC(22:4(7Z,10Z,13Z,16Z)/20:1(11Z)); PC(22:4(7Z,10Z,13Z,16Z)/20:2(11Z,14Z)); PC(22:4(7Z,10Z,13Z,16Z)/20:3(5Z,8Z,11Z)); PC(22:4(7Z,10Z,13Z,16Z)/20:3(8Z,11Z,14Z)); PC(22:4(7Z,10Z,13Z,16Z)/20:4(5Z,8Z,11Z,14Z)); PC(22:4(7Z,10Z,13Z,16Z)/20:4(8Z,11Z,14Z,17Z)); PC(22:4(7Z,10Z,13Z,16Z)/20:5(5Z,8Z,11Z,14Z,17Z)); PC(22:4(7Z,10Z,13Z,16Z)/22:0); PC(22:4(7Z,10Z,13Z,16Z)/22:1(13Z)); PC(22:4(7Z,10Z,13Z,16Z)/22:2(13Z,16Z)); PC(22:4(7Z,10Z,13Z,16Z)/22:4(7Z,10Z,13Z,16Z)); PC(22:4(7Z,10Z,13Z,16Z)/22:5(4Z,7Z,10Z,13Z,16Z)); PC(22:4(7Z,10Z,13Z,16Z)/22:5(7Z,10Z,13Z,16Z,19Z)); PC(22:4(7Z,10Z,13Z,16Z)/22:6(4Z,7Z,10Z,13Z,16Z,19Z)); PC(22:4(7Z,10Z,13Z,16Z)/24:0); PC(22:4(7Z,10Z,13Z,16Z)/24:1(15Z)); PC(22:4(7Z,10Z,13Z,16Z)/P-16:0); PC(22:4(7Z,10Z,13Z,16Z)/P-18:0); PC(22:4(7Z,10Z,13Z,16Z)/P-18:1(11Z)); PC(22:4(7Z,10Z,13Z,16Z)/P-18:1(9Z)); PC(22:5(4Z,7Z,10Z,13Z,16Z)/14:0); PC(22:5(4Z,7Z,10Z,13Z,16Z)/14:1(9Z)); PC(22:5(4Z,7Z,10Z,13Z,16Z)/15:0); PC(22:5(4Z,7Z,10Z,13Z,16Z)/16:0); PC(22:5(4Z,7Z,10Z,13Z,16Z)/16:1(9Z)); PC(22:5(4Z,7Z,10Z,13Z,16Z)/18:0); PC(22:5(4Z,7Z,10Z,13Z,16Z)/18:1(11Z)); PC(22:5(4Z,7Z,10Z,13Z,16Z)/18:1(9Z)); PC(22:5(4Z,7Z,10Z,13Z,16Z)/18:2(9Z,12Z)); PC(22:5(4Z,7Z,10Z,13Z,16Z)/18:3(6Z,9Z,12Z)); PC(22:5(4Z,7Z,10Z,13Z,16Z)/18:3(9Z,12Z,15Z)); PC(22:5(4Z,7Z,10Z,13Z,16Z)/18:4(6Z,9Z,12Z,15Z)); PC(22:5(4Z,7Z,10Z,13Z,16Z)/20:0); PC(22:5(4Z,7Z,10Z,13Z,16Z)/20:1(11Z)); PC(22:5(4Z,7Z,10Z,13Z,16Z)/20:2(11Z,14Z)); PC(22:5(4Z,7Z,10Z,13Z,16Z)/20:3(5Z,8Z,11Z)); PC(22:5(4Z,7Z,10Z,13Z,16Z)/20:3(8Z,11Z,14Z)); PC(22:5(4Z,7Z,10Z,13Z,16Z)/20:4(5Z,8Z,11Z,14Z)); PC(22:5(4Z,7Z,10Z,13Z,16Z)/20:4(8Z,11Z,14Z,17Z)); PC(22:5(4Z,7Z,10Z,13Z,16Z)/20:5(5Z,8Z,11Z,14Z,17Z)); PC(22:5(4Z,7Z,10Z,13Z,16Z)/22:0); PC(22:5(4Z,7Z,10Z,13Z,16Z)/22:1(13Z)); PC(22:5(4Z,7Z,10Z,13Z,16Z)/22:2(13Z,16Z)); PC(22:5(4Z,7Z,10Z,13Z,16Z)/22:4(7Z,10Z,13Z,16Z)); PC(22:5(4Z,7Z,10Z,13Z,16Z)/22:5(4Z,7Z,10Z,13Z,16Z)); PC(22:5(4Z,7Z,10Z,13Z,16Z)/22:5(7Z,10Z,13Z,16Z,19Z)); PC(22:5(4Z,7Z,10Z,13Z,16Z)/22:6(4Z,7Z,10Z,13Z,16Z,19Z)); PC(22:5(4Z,7Z,10Z,13Z,16Z)/24:0); PC(22:5(4Z,7Z,10Z,13Z,16Z)/24:1(15Z)); PC(22:5(4Z,7Z,10Z,13Z,16Z)/P-16:0); PC(22:5(4Z,7Z,10Z,13Z,16Z)/P-18:0); PC(22:5(4Z,7Z,10Z,13Z,16Z)/P-18:1(11Z)); PC(22:5(4Z,7Z,10Z,13Z,16Z)/P-18:1(9Z)); PC(22:5(7Z,10Z,13Z,16Z,19Z)/14:0); PC(22:5(7Z,10Z,13Z,16Z,19Z)/14:1(9Z)); PC(22:5(7Z,10Z,13Z,16Z,19Z)/15:0); PC(22:5(7Z,10Z,13Z,16Z,19Z)/16:0); PC(22:5(7Z,10Z,13Z,16Z,19Z)/16:1(9Z)); PC(22:5(7Z,10Z,13Z,16Z,19Z)/18:0); PC(22:5(7Z,10Z,13Z,16Z,19Z)/18:1(11Z)); PC(22:5(7Z,10Z,13Z,16Z,19Z)/18:1(9Z)); PC(22:5(7Z,10Z,13Z,16Z,19Z)/18:2(9Z,12Z)); PC(22:5(7Z,10Z,13Z,16Z,19Z)/18:3(6Z,9Z,12Z)); PC(22:5(7Z,10Z,13Z,16Z,19Z)/18:3(9Z,12Z,15Z)); PC(22:5(7Z,10Z,13Z,16Z,19Z)/18:4(6Z,9Z,12Z,15Z)); PC(22:5(7Z,10Z,13Z,16Z,19Z)/20:0); PC(22:5(7Z,10Z,13Z,16Z,19Z)/20:1(11Z)); PC(22:5(7Z,10Z,13Z,16Z,19Z)/20:2(11Z,14Z)); PC(22:5(7Z,10Z,13Z,16Z,19Z)/20:3(5Z,8Z,11Z)); PC(22:5(7Z,10Z,13Z,16Z,19Z)/20:3(8Z,11Z,14Z)); PC(22:5(7Z,10Z,13Z,16Z,19Z)/20:4(5Z,8Z,11Z,14Z)); PC(22:5(7Z,10Z,13Z,16Z,19Z)/20:4(8Z,11Z,14Z,17Z)); PC(22:5(7Z,10Z,13Z,16Z,19Z)/20:5(5Z,8Z,11Z,14Z,17Z)); PC(22:5(7Z,10Z,13Z,16Z,19Z)/22:0); PC(22:5(7Z,10Z,13Z,16Z,19Z)/22:1(13Z)); PC(22:5(7Z,10Z,13Z,16Z,19Z)/22:2(13Z,16Z)); PC(22:5(7Z,10Z,13Z,16Z,19Z)/22:4(7Z,10Z,13Z,16Z)); PC(22:5(7Z,10Z,13Z,16Z,19Z)/22:5(4Z,7Z,10Z,13Z,16Z)); PC(22:5(7Z,10Z,13Z,16Z,19Z)/22:5(7Z,10Z,13Z,16Z,19Z)); PC(22:5(7Z,10Z,13Z,16Z,19Z)/22:6(4Z,7Z,10Z,13Z,16Z,19Z)); PC(22:5(7Z,10Z,13Z,16Z,19Z)/24:0); PC(22:5(7Z,10Z,13Z,16Z,19Z)/24:1(15Z)); PC(22:5(7Z,10Z,13Z,16Z,19Z)/P-16:0); PC(22:5(7Z,10Z,13Z,16Z,19Z)/P-18:0); PC(22:5(7Z,10Z,13Z,16Z,19Z)/P-18:1(11Z)); PC(22:5(7Z,10Z,13Z,16Z,19Z)/P-18:1(9Z)); PC(22:6(4Z,7Z,10Z,13Z,16Z,19Z)/14:0); PC(22:6(4Z,7Z,10Z,13Z,16Z,19Z)/14:1(9Z)); PC(22:6(4Z,7Z,10Z,13Z,16Z,19Z)/15:0); PC(22:6(4Z,7Z,10Z,13Z,16Z,19Z)/16:0); PC(22:6(4Z,7Z,10Z,13Z,16Z,19Z)/16:1(9Z)); PC(22:6(4Z,7Z,10Z,13Z,16Z,19Z)/18:0); PC(22:6(4Z,7Z,10Z,13Z,16Z,19Z)/18:1(11Z)); PC(22:6(4Z,7Z,10Z,13Z,16Z,19Z)/18:1(9Z)); PC(22:6(4Z,7Z,10Z,13Z,16Z,19Z)/18:2(9Z,12Z)); PC(22:6(4Z,7Z,10Z,13Z,16Z,19Z)/18:3(6Z,9Z,12Z)); PC(22:6(4Z,7Z,10Z,13Z,16Z,19Z)/18:3(9Z,12Z,15Z)); PC(22:6(4Z,7Z,10Z,13Z,16Z,19Z)/18:4(6Z,9Z,12Z,15Z)); PC(22:6(4Z,7Z,10Z,13Z,16Z,19Z)/20:0); PC(22:6(4Z,7Z,10Z,13Z,16Z,19Z)/20:1(11Z)); PC(22:6(4Z,7Z,10Z,13Z,16Z,19Z)/20:2(11Z,14Z)); PC(22:6(4Z,7Z,10Z,13Z,16Z,19Z)/20:3(5Z,8Z,11Z)); PC(22:6(4Z,7Z,10Z,13Z,16Z,19Z)/20:3(8Z,11Z,14Z)); PC(22:6(4Z,7Z,10Z,13Z,16Z,19Z)/20:4(5Z,8Z,11Z,14Z)); PC(22:6(4Z,7Z,10Z,13Z,16Z,19Z)/20:4(8Z,11Z,14Z,17Z)); PC(22:6(4Z,7Z,10Z,13Z,16Z,19Z)/20:5(5Z,8Z,11Z,14Z,17Z)); PC(22:6(4Z,7Z,10Z,13Z,16Z,19Z)/22:0); PC(22:6(4Z,7Z,10Z,13Z,16Z,19Z)/22:1(13Z)); PC(22:6(4Z,7Z,10Z,13Z,16Z,19Z)/22:2(13Z,16Z)); PC(22:6(4Z,7Z,10Z,13Z,16Z,19Z)/22:4(7Z,10Z,13Z,16Z)); PC(22:6(4Z,7Z,10Z,13Z,16Z,19Z)/22:5(4Z,7Z,10Z,13Z,16Z)); PC(22:6(4Z,7Z,10Z,13Z,16Z,19Z)/22:5(7Z,10Z,13Z,16Z,19Z)); PC(22:6(4Z,7Z,10Z,13Z,16Z,19Z)/22:6(4Z,7Z,10Z,13Z,16Z,19Z)); PC(22:6(4Z,7Z,10Z,13Z,16Z,19Z)/24:0); PC(22:6(4Z,7Z,10Z,13Z,16Z,19Z)/24:1(15Z)); PC(22:6(4Z,7Z,10Z,13Z,16Z,19Z)/P-16:0); PC(22:6(4Z,7Z,10Z,13Z,16Z,19Z)/P-18:0); PC(22:6(4Z,7Z,10Z,13Z,16Z,19Z)/P-18:1(11Z)); PC(22:6(4Z,7Z,10Z,13Z,16Z,19Z)/P-18:1(9Z)); PC(24:0/14:0); PC(24:0/14:1(9Z)); PC(24:0/15:0); PC(24:0/16:0); PC(24:0/16:1(9Z)); PC(24:0/18:0); PC(24:0/18:1(11Z)); PC(24:0/18:1(9Z)); PC(24:0/18:2(9Z,12Z)); PC(24:0/18:3(6Z,9Z,12Z)); PC(24:0/18:3(9Z,12Z,15Z)); PC(24:0/18:4(6Z,9Z,12Z,15Z)); PC(24:0/20:0); PC(24:0/20:1(11Z)); PC(24:0/20:2(11Z,14Z)); PC(24:0/20:3(5Z,8Z,11Z)); PC(24:0/20:3(8Z,11Z,14Z)); PC(24:0/20:4(5Z,8Z,11Z,14Z)); PC(24:0/20:4(8Z,11Z,14Z,17Z)); PC(24:0/20:5(5Z,8Z,11Z,14Z,17Z)); PC(24:0/22:0); PC(24:0/22:1(13Z)); PC(24:0/22:2(13Z,16Z)); PC(24:0/22:4(7Z,10Z,13Z,16Z)); PC(24:0/22:5(4Z,7Z,10Z,13Z,16Z)); PC(24:0/22:5(7Z,10Z,13Z,16Z,19Z)); PC(24:0/22:6(4Z,7Z,10Z,13Z,16Z,19Z)); PC(24:0/24:0); PC(24:0/24:1(15Z)); PC(24:0/P-16:0); PC(24:0/P-18:0); PC(24:0/P-18:1(11Z)); PC(24:0/P-18:1(9Z)); PC(24:1(15Z)/14:0); PC(24:1(15Z)/14:1(9Z)); PC(24:1(15Z)/15:0); PC(24:1(15Z)/16:0); PC(24:1(15Z)/16:1(9Z)); PC(24:1(15Z)/18:0); PC(24:1(15Z)/18:1(11Z)); PC(24:1(15Z)/18:1(9Z)); PC(24:1(15Z)/18:2(9Z,12Z)); PC(24:1(15Z)/18:3(6Z,9Z,12Z)); PC(24:1(15Z)/18:3(9Z,12Z,15Z)); PC(24:1(15Z)/18:4(6Z,9Z,12Z,15Z)); PC(24:1(15Z)/20:0); PC(24:1(15Z)/20:1(11Z)); PC(24:1(15Z)/20:2(11Z,14Z)); PC(24:1(15Z)/20:3(5Z,8Z,11Z)); PC(24:1(15Z)/20:3(8Z,11Z,14Z)); PC(24:1(15Z)/20:4(5Z,8Z,11Z,14Z)); PC(24:1(15Z)/20:4(8Z,11Z,14Z,17Z)); PC(24:1(15Z)/20:5(5Z,8Z,11Z,14Z,17Z)); PC(24:1(15Z)/22:0); PC(24:1(15Z)/22:1(13Z)); PC(24:1(15Z)/22:2(13Z,16Z)); PC(24:1(15Z)/22:4(7Z,10Z,13Z,16Z)); PC(24:1(15Z)/22:5(4Z,7Z,10Z,13Z,16Z)); PC(24:1(15Z)/22:5(7Z,10Z,13Z,16Z,19Z)); PC(24:1(15Z)/22:6(4Z,7Z,10Z,13Z,16Z,19Z)); PC(24:1(15Z)/24:0); PC(24:1(15Z)/24:1(15Z)); PC(24:1(15Z)/P-16:0); PC(24:1(15Z)/P-18:0); PC(24:1(15Z)/P-18:1(11Z)); PC(24:1(15Z)/P-18:1(9Z)); PE(14:0/14:0); PE(14:0/14:1(9Z)); PE(14:0/15:0); PE(14:0/16:0); PE(14:0/16:1(9Z)); PE(14:0/18:0); PE(14:0/18:1(11Z)); PE(14:0/18:1(9Z)); PE(14:0/18:2(9Z,12Z)); PE(14:0/18:3(6Z,9Z,12Z)); PE(14:0/18:3(9Z,12Z,15Z)); PE(14:0/18:4(6Z,9Z,12Z,15Z)); PE(14:0/20:0); PE(14:0/20:1(11Z)); PE(14:0/20:2(11Z,14Z)); PE(14:0/20:3(5Z,8Z,11Z)); PE(14:0/20:3(8Z,11Z,14Z)); PE(14:0/20:4(5Z,8Z,11Z,14Z)); PE(14:0/20:4(8Z,11Z,14Z,17Z)); PE(14:0/20:5(5Z,8Z,11Z,14Z,17Z)); PE(14:0/22:0); PE(14:0/22:1(13Z)); PE(14:0/22:2(13Z,16Z)); PE(14:0/22:4(7Z,10Z,13Z,16Z)); PE(14:0/22:5(4Z,7Z,10Z,13Z,16Z)); PE(14:0/22:5(7Z,10Z,13Z,16Z,19Z)); PE(14:0/22:6(4Z,7Z,10Z,13Z,16Z,19Z)); PE(14:0/24:0); PE(14:0/24:1(15Z)); PE(14:0/P-16:0); PE(14:0/P-18:0); PE(14:0/P-18:1(11Z)); PE(14:0/P-18:1(9Z)); PE(14:1(9Z)/14:0); PE(14:1(9Z)/14:1(9Z)); PE(14:1(9Z)/15:0); PE(14:1(9Z)/16:0); PE(14:1(9Z)/16:1(9Z)); PE(14:1(9Z)/18:0); PE(14:1(9Z)/18:1(11Z)); PE(14:1(9Z)/18:1(9Z)); PE(14:1(9Z)/18:2(9Z,12Z)); PE(14:1(9Z)/18:3(6Z,9Z,12Z)); PE(14:1(9Z)/18:3(9Z,12Z,15Z)); PE(14:1(9Z)/18:4(6Z,9Z,12Z,15Z)); PE(14:1(9Z)/20:0); PE(14:1(9Z)/20:1(11Z)); PE(14:1(9Z)/20:2(11Z,14Z)); PE(14:1(9Z)/20:3(5Z,8Z,11Z)); PE(14:1(9Z)/20:3(8Z,11Z,14Z)); PE(14:1(9Z)/20:4(5Z,8Z,11Z,14Z)); PE(14:1(9Z)/20:4(8Z,11Z,14Z,17Z)); PE(14:1(9Z)/20:5(5Z,8Z,11Z,14Z,17Z)); PE(14:1(9Z)/22:0); PE(14:1(9Z)/22:1(13Z)); PE(14:1(9Z)/22:2(13Z,16Z)); PE(14:1(9Z)/22:4(7Z,10Z,13Z,16Z)); PE(14:1(9Z)/22:5(4Z,7Z,10Z,13Z,16Z)); PE(14:1(9Z)/22:5(7Z,10Z,13Z,16Z,19Z)); PE(14:1(9Z)/22:6(4Z,7Z,10Z,13Z,16Z,19Z)); PE(14:1(9Z)/24:0); PE(14:1(9Z)/24:1(15Z)); PE(14:1(9Z)/P-16:0); PE(14:1(9Z)/P-18:0); PE(14:1(9Z)/P-18:1(11Z)); PE(14:1(9Z)/P-18:1(9Z)); PE(15:0/14:0); PE(15:0/14:1(9Z)); PE(15:0/15:0); PE(15:0/16:0); PE(15:0/16:1(9Z)); PE(15:0/18:0); PE(15:0/18:1(11Z)); PE(15:0/18:1(9Z)); PE(15:0/18:2(9Z,12Z)); PE(15:0/18:3(6Z,9Z,12Z)); PE(15:0/18:3(9Z,12Z,15Z)); PE(15:0/18:4(6Z,9Z,12Z,15Z)); PE(15:0/20:0); PE(15:0/20:1(11Z)); PE(15:0/20:2(11Z,14Z)); PE(15:0/20:3(5Z,8Z,11Z)); PE(15:0/20:3(8Z,11Z,14Z)); PE(15:0/20:4(5Z,8Z,11Z,14Z)); PE(15:0/20:4(8Z,11Z,14Z,17Z)); PE(15:0/20:5(5Z,8Z,11Z,14Z,17Z)); PE(15:0/22:0); PE(15:0/22:1(13Z)); PE(15:0/22:2(13Z,16Z)); PE(15:0/22:4(7Z,10Z,13Z,16Z)); PE(15:0/22:5(4Z,7Z,10Z,13Z,16Z)); PE(15:0/22:5(7Z,10Z,13Z,16Z,19Z)); PE(15:0/22:6(4Z,7Z,10Z,13Z,16Z,19Z)); PE(15:0/24:0); PE(15:0/24:1(15Z)); PE(15:0/P-16:0); PE(15:0/P-18:0); PE(15:0/P-18:1(11Z)); PE(15:0/P-18:1(9Z)); PE(16:0/14:0); PE(16:0/14:1(9Z)); PE(16:0/15:0); PE(16:0/16:0); PE(16:0/16:1(9Z)); PE(16:0/18:0); PE(16:0/18:1(11Z)); PE(16:0/18:1(9Z)); PE(16:0/18:2(9Z,12Z)); PE(16:0/18:3(6Z,9Z,12Z)); PE(16:0/18:3(9Z,12Z,15Z)); PE(16:0/18:4(6Z,9Z,12Z,15Z)); PE(16:0/20:0); PE(16:0/20:1(11Z)); PE(16:0/20:2(11Z,14Z)); PE(16:0/20:3(5Z,8Z,11Z)); PE(16:0/20:3(8Z,11Z,14Z)); PE(16:0/20:4(5Z,8Z,11Z,14Z)); PE(16:0/20:4(8Z,11Z,14Z,17Z)); PE(16:0/20:5(5Z,8Z,11Z,14Z,17Z)); PE(16:0/22:0); PE(16:0/22:1(13Z)); PE(16:0/22:2(13Z,16Z)); PE(16:0/22:4(7Z,10Z,13Z,16Z)); PE(16:0/22:5(4Z,7Z,10Z,13Z,16Z)); PE(16:0/22:5(7Z,10Z,13Z,16Z,19Z)); PE(16:0/22:6(4Z,7Z,10Z,13Z,16Z,19Z)); PE(16:0/24:0); PE(16:0/24:1(15Z)); PE(16:0/P-16:0); PE(16:0/P-18:0); PE(16:0/P-18:1(11Z)); PE(16:0/P-18:1(9Z)); PE(16:1(9Z)/14:0); PE(16:1(9Z)/14:1(9Z)); PE(16:1(9Z)/15:0); PE(16:1(9Z)/16:0); PE(16:1(9Z)/16:1(9Z)); PE(16:1(9Z)/18:0); PE(16:1(9Z)/18:1(11Z)); PE(16:1(9Z)/18:1(9Z)); PE(16:1(9Z)/18:2(9Z,12Z)); PE(16:1(9Z)/18:3(6Z,9Z,12Z)); PE(16:1(9Z)/18:3(9Z,12Z,15Z)); PE(16:1(9Z)/18:4(6Z,9Z,12Z,15Z)); PE(16:1(9Z)/20:0); PE(16:1(9Z)/20:1(11Z)); PE(16:1(9Z)/20:2(11Z,14Z)); PE(16:1(9Z)/20:3(5Z,8Z,11Z)); PE(16:1(9Z)/20:3(8Z,11Z,14Z)); PE(16:1(9Z)/20:4(5Z,8Z,11Z,14Z)); PE(16:1(9Z)/20:4(8Z,11Z,14Z,17Z)); PE(16:1(9Z)/20:5(5Z,8Z,11Z,14Z,17Z)); PE(16:1(9Z)/22:0); PE(16:1(9Z)/22:1(13Z)); PE(16:1(9Z)/22:2(13Z,16Z)); PE(16:1(9Z)/22:4(7Z,10Z,13Z,16Z)); PE(16:1(9Z)/22:5(4Z,7Z,10Z,13Z,16Z)); PE(16:1(9Z)/22:5(7Z,10Z,13Z,16Z,19Z)); PE(16:1(9Z)/22:6(4Z,7Z,10Z,13Z,16Z,19Z)); PE(16:1(9Z)/24:0); PE(16:1(9Z)/24:1(15Z)); PE(16:1(9Z)/P-16:0); PE(16:1(9Z)/P-18:0); PE(16:1(9Z)/P-18:1(11Z)); PE(16:1(9Z)/P-18:1(9Z)); PE(18:0/14:0); PE(18:0/14:1(9Z)); PE(18:0/15:0); PE(18:0/16:0); PE(18:0/16:1(9Z)); PE(18:0/18:0); PE(18:0/18:1(11Z)); PE(18:0/18:1(9Z)); PE(18:0/18:2(9Z,12Z)); PE(18:0/18:3(6Z,9Z,12Z)); PE(18:0/18:3(9Z,12Z,15Z)); PE(18:0/18:4(6Z,9Z,12Z,15Z)); PE(18:0/20:0); PE(18:0/20:1(11Z)); PE(18:0/20:2(11Z,14Z)); PE(18:0/20:3(5Z,8Z,11Z)); PE(18:0/20:3(8Z,11Z,14Z)); PE(18:0/20:4(5Z,8Z,11Z,14Z)); PE(18:0/20:4(8Z,11Z,14Z,17Z)); PE(18:0/20:5(5Z,8Z,11Z,14Z,17Z)); PE(18:0/22:0); PE(18:0/22:1(13Z)); PE(18:0/22:2(13Z,16Z)); PE(18:0/22:4(7Z,10Z,13Z,16Z)); PE(18:0/22:5(4Z,7Z,10Z,13Z,16Z)); PE(18:0/22:5(7Z,10Z,13Z,16Z,19Z)); PE(18:0/22:6(4Z,7Z,10Z,13Z,16Z,19Z)); PE(18:0/24:0); PE(18:0/24:1(15Z)); PE(18:0/P-16:0); PE(18:0/P-18:0); PE(18:0/P-18:1(11Z)); PE(18:0/P-18:1(9Z)); PE(18:1(11Z)/14:0); PE(18:1(11Z)/14:1(9Z)); PE(18:1(11Z)/15:0); PE(18:1(11Z)/16:0); PE(18:1(11Z)/16:1(9Z)); PE(18:1(11Z)/18:0); PE(18:1(11Z)/18:1(11Z)); PE(18:1(11Z)/18:1(9Z)); PE(18:1(11Z)/18:2(9Z,12Z)); PE(18:1(11Z)/18:3(6Z,9Z,12Z)); PE(18:1(11Z)/18:3(9Z,12Z,15Z)); PE(18:1(11Z)/18:4(6Z,9Z,12Z,15Z)); PE(18:1(11Z)/20:0); PE(18:1(11Z)/20:1(11Z)); PE(18:1(11Z)/20:2(11Z,14Z)); PE(18:1(11Z)/20:3(5Z,8Z,11Z)); PE(18:1(11Z)/20:3(8Z,11Z,14Z)); PE(18:1(11Z)/20:4(5Z,8Z,11Z,14Z)); PE(18:1(11Z)/20:4(8Z,11Z,14Z,17Z)); PE(18:1(11Z)/20:5(5Z,8Z,11Z,14Z,17Z)); PE(18:1(11Z)/22:0); PE(18:1(11Z)/22:1(13Z)); PE(18:1(11Z)/22:2(13Z,16Z)); PE(18:1(11Z)/22:4(7Z,10Z,13Z,16Z)); PE(18:1(11Z)/22:5(4Z,7Z,10Z,13Z,16Z)); PE(18:1(11Z)/22:5(7Z,10Z,13Z,16Z,19Z)); PE(18:1(11Z)/22:6(4Z,7Z,10Z,13Z,16Z,19Z)); PE(18:1(11Z)/24:0); PE(18:1(11Z)/24:1(15Z)); PE(18:1(11Z)/P-16:0); PE(18:1(11Z)/P-18:0); PE(18:1(11Z)/P-18:1(11Z)); PE(18:1(11Z)/P-18:1(9Z)); PE(18:1(9Z)/14:0); PE(18:1(9Z)/14:1(9Z)); PE(18:1(9Z)/15:0); PE(18:1(9Z)/16:0); PE(18:1(9Z)/16:1(9Z)); PE(18:1(9Z)/18:0); PE(18:1(9Z)/18:1(11Z)); PE(18:1(9Z)/18:1(9Z)); PE(18:1(9Z)/18:2(9Z,12Z)); PE(18:1(9Z)/18:3(6Z,9Z,12Z)); PE(18:1(9Z)/18:3(9Z,12Z,15Z)); PE(18:1(9Z)/18:4(6Z,9Z,12Z,15Z)); PE(18:1(9Z)/20:0); PE(18:1(9Z)/20:1(11Z)); PE(18:1(9Z)/20:2(11Z,14Z)); PE(18:1(9Z)/20:3(5Z,8Z,11Z)); PE(18:1(9Z)/20:3(8Z,11Z,14Z)); PE(18:1(9Z)/20:4(5Z,8Z,11Z,14Z)); PE(18:1(9Z)/20:4(8Z,11Z,14Z,17Z)); PE(18:1(9Z)/20:5(5Z,8Z,11Z,14Z,17Z)); PE(18:1(9Z)/22:0); PE(18:1(9Z)/22:1(13Z)); PE(18:1(9Z)/22:2(13Z,16Z)); PE(18:1(9Z)/22:4(7Z,10Z,13Z,16Z)); PE(18:1(9Z)/22:5(4Z,7Z,10Z,13Z,16Z)); PE(18:1(9Z)/22:5(7Z,10Z,13Z,16Z,19Z)); PE(18:1(9Z)/22:6(4Z,7Z,10Z,13Z,16Z,19Z)); PE(18:1(9Z)/24:0); PE(18:1(9Z)/24:1(15Z)); PE(18:1(9Z)/P-16:0); PE(18:1(9Z)/P-18:0); PE(18:1(9Z)/P-18:1(11Z)); PE(18:1(9Z)/P-18:1(9Z)); PE(18:2(9Z,12Z)/14:0); PE(18:2(9Z,12Z)/14:1(9Z))

Protein: Probable phospholipid-transporting ATPase IF (gene ATP11B, UniProt Q9Y2G3, HMDBP01485, locus 3q27); also called ATPase IR, ATPase class VI type 11B (part 2 of 22)